Propanoate metabolism in an organism or community that the file does not name
Subsystem of bin12.mdl (vicru93/Community-scale-metabolic-modelling-in-AD), a genome-scale metabolic model of an organism or community that the file does not name. It holds 6 reactions and 13 genes.
The model file names no subsystems; reactions are grouped by the subsystem or pathway that their identifiers have in BiGG, VMH, KEGG or MetaCyc, so a group may be only a fragment of its pathway.

reaction | equation | compartment | EC | gene rule | PMID
(S)-methylmalonyl-CoA carboxy-lyase (propanoyl-CoA-forming) | H+ + D-methylmalonyl-CoA -> CO2 + Propionyl-CoA | cytosol | 4.1.1.94, 7.2.4.3, 4.1.1.41 | bin12.fa_assembly.RAST.CDS.1673 and bin12.fa_assembly.RAST.CDS.1676_mRNA and bin12.fa_assembly.RAST.CDS.1676 | -
propanoyl-CoA:phosphate propanoyltransferase | Phosphate + Propionyl-CoA <-> CoA + Propionyl phosphate | cytosol | 2.3.1.-, 2.3.1.222, 2.3.1.8 | bin12.fa_assembly.RAST.CDS.2404 and bin12.fa_assembly.RAST.CDS.2404_mRNA | -
glycerone-phosphate phosphate-lyase (methylglyoxal-forming) | Glycerone-phosphate -> Phosphate + 2-Oxopropanal | cytosol | 4.2.3.3 | bin12.fa_assembly.RAST.CDS.2732_mRNA and bin12.fa_assembly.RAST.CDS.2732 | -
aldose reductase (methylglyoxal) | NADPH + H+ + 2-Oxopropanal <-> NADP + Acetol | cytosol | 1.1.1.- | bin12.fa_assembly.RAST.CDS.276_mRNA and bin12.fa_assembly.RAST.CDS.276 | -
Propionyladenylate:CoA propionyltransferase | CoA + Propionyladenylate -> AMP + H+ + Propionyl-CoA | cytosol | 6.2.1.17, 6.2.1.1 | bin12.fa_assembly.RAST.CDS.2274 and bin12.fa_assembly.RAST.CDS.2274_mRNA | -
2-oxobutanoate:ferredoxin 2-oxidoreductase (CoA-propanoylating) | CoA + 2-Oxobutyrate + 2 Oxidizedferredoxin -> CO2 + H+ + Propionyl-CoA + 2 Reducedferredoxin | cytosol | 1.2.7.2, 1.2.7.1 | bin12.fa_assembly.RAST.CDS.366_mRNA and bin12.fa_assembly.RAST.CDS.366 | -